Biosynthesis of siderophore group nonribosomal peptides in Brucella melitensis biotype 2 (strain ATCC 23457)
Subsystem of Path2Models BMID000000141914, a genome-scale metabolic model of Brucella melitensis biotype 2 (strain ATCC 23457). It holds 3 reactions and 6 genes.
The model assigns no subsystems; reactions are grouped by the KEGG pathway of their KEGG reaction, so a group may be only a fragment of its pathway. Arrows are two-way because the pipeline did not curate directions.

reaction | equation | compartment | EC | gene rule | PMID
MNXR3070_i: chorismate hydroxymutase | chorismate(2-) <=> isochorismate(2-) | intracellular | 5.4.4.2, 5.4.99.6 | BMEA_B0018 or MetaCyc_GJOX_2203_MONOMER | -
MNXR3071_i: Isochorismate pyruvate-hydrolase | H2O + isochorismate(2-) <=> 2,3-dihydroxy-2,3-dihydrobenzoate + pyruvate | intracellular | 3.3.2.1 | BMEA_B0016 or MetaCyc_GJOX_2201_MONOMER | -
MNXR1542_i: 2,3-dihydro-2,3-dihydroxybenzoate:NAD+ oxidoreductase | H(+) + NADH(2-) + 2,3-dihydroxybenzoate <=> 2,3-dihydroxy-2,3-dihydrobenzoate + NAD(+) | intracellular | 1.3.1.28 | BMEA_B0015 or MetaCyc_GJOX_2200_MONOMER | -